AGORA 1.03 Clostridium tyrobutyricum DSM 2637 = ATCC 25755 = JCM 11008: Fructose and mannose metabolism
Organism: Clostridium tyrobutyricum DSM 2637 = ATCC 25755 = JCM 11008
10 reactions and 11 genes.

1. D-Fructose 1-Phosphate D-Glyceraldehyde-3-Phosphate-Lyase, EC 4.1.2.13
   D-Fructose 1-phosphate <=> Dihydroxyacetone phosphate + D-Glyceraldehyde  (cytosol)
   Genes: g.207086.CDS.306

2. Triokinase, EC 2.7.1.28
   ATP + D-Glyceraldehyde => ADP + Glyceraldehyde 3-phosphate + proton  (cytosol)
   Genes: g.207086.CDS.1555

3. Fucokinase, EC 2.7.1.52
   ATP + L-fucose => ADP + L-Fucose 1-phosphate + proton  (cytosol)
   Genes: g.207086.CDS.1418

4. Hexokinase (D-Mannose:ATP), EC 2.7.1.1, 2.7.1.7
   ATP + D-Mannose => ADP + proton + D-Mannose 6-phosphate  (cytosol)

5. Mannose-6-Phosphate Isomerase, EC 5.3.1.8
   D-Mannose 6-phosphate <=> D-Fructose 6-phosphate  (cytosol)
   Genes: g.207086.CDS.2608 or g.207086.CDS.1793

6. mannitol-1-phosphate 5-dehydrogenase, EC 1.1.1.17
   D-Mannitol 1-phosphate + Nicotinamide adenine dinucleotide <=> D-Fructose 6-phosphate + proton + Nicotinamide adenine dinucleotide - reduced  (cytosol)
   Genes: g.207086.CDS.1813 or g.207086.CDS.1813

7. Phosphomannomutase, EC 5.4.2.8
   D-Mannose 1-phosphate <=> D-Mannose 6-phosphate  (cytosol)
   Genes: g.207086.CDS.2632

8. Mannose-1-Phosphate Guanylyltransferase (GDP), EC 2.7.7.22
   GDP + proton + D-Mannose 1-phosphate => GDP-alpha-D-mannose(2-) + hydrogenphosphate  (cytosol)
   Genes: g.207086.CDS.534 or g.207086.CDS.534

9. xylose isomerase, EC 5.3.1.5
   D-glucose <=> D-Fructose  (cytosol)
   Genes: g.207086.CDS.1451 or g.207086.CDS.310

10. Hexokinase (D-Fructose:ATP), EC 2.7.1.1, 2.7.1.4
   ATP + D-Fructose => ADP + D-Fructose 6-phosphate + proton  (cytosol)
   Genes: g.207086.CDS.501

Genes: g.207086.CDS.306, g.207086.CDS.1418, g.207086.CDS.501, g.207086.CDS.1813, g.207086.CDS.534, g.207086.CDS.2608, g.207086.CDS.1793, g.207086.CDS.2632, g.207086.CDS.1555, g.207086.CDS.1451, g.207086.CDS.310